Gut microbiome atlas model msp_0154: Glutathione metabolism
Organism: Fusicatenibacter saccharivorans (metagenomic species pangenome msp_0154)
4 reactions.
The model file names no subsystems; reactions are grouped by the subsystem or pathway that their identifiers have in BiGG, VMH, KEGG or MetaCyc, so a group may be only a fragment of its pathway.

1. Isocitrate:NADP+ oxidoreductase (decarboxylating), EC 1.1.1.42
   NADP + Isocitrate => NADPH + CO2 + 2-Oxoglutarate  (cytosol)

2. glutathione hydralase (periplasmic), EC 2.3.2.2, 3.4.11.4
   H2O + GSH <=> L-Glutamate + Cys-Gly  (cytosol)

3. L-Glutamate:L-cysteine gamma-ligase (ADP-forming), EC 6.3.2.2
   ATP + L-Glutamate + L-Cysteine => ADP + Phosphate + H+ + gamma-Glutamylcysteine  (cytosol)

4. membrane alanyl aminopeptidase, EC 3.4.11.2, 3.4.11.1, 3.4.11.23, 3.4.13.3
   H2O + Cys-Gly <=> Glycine + L-Cysteine  (cytosol)